Pathway: Fatty acid biosynthesis - Limosilactobacillus fermentum IFO 3956
KEGG pathway lfe00061
Organism: Limosilactobacillus fermentum IFO 3956 (Prokaryotes > Bacteria > Bacilli > Limosilactobacillus)
Projected from a reference pathway through KEGG orthologs, so not all of it need apply to this organism.
Class: Metabolism > Lipid metabolism

Fatty acid biosynthesis, elongation (module M00083, complete in this genome):
1) Acetyl-[acyl-carrier protein] + Malonyl-[acyl-carrier protein] => Acetoacetyl-[acp]. Acetyl-[acyl-carrier protein] + Malonyl-[acyl-carrier protein] <=> Acetoacetyl-[acp] + CO2 + Acyl-carrier protein (R04355, EC 2.3.1.179). Catalysed by 3-oxoacyl-[acyl-carrier-protein] synthase II: LAF_0314.
2) Acetoacetyl-[acp] <=> (3R)-3-Hydroxybutanoyl-[acyl-carrier protein]. (3R)-3-Hydroxybutanoyl-[acyl-carrier protein] + NADP+ <=> Acetoacetyl-[acp] + NADPH + H+ (R04533, EC 1.1.1.100). Catalysed by 3-oxoacyl-[acyl-carrier protein] reductase: LAF_0313.
3) (3R)-3-Hydroxybutanoyl-[acyl-carrier protein] <=> But-2-enoyl-[acyl-carrier protein]. (3R)-3-Hydroxybutanoyl-[acyl-carrier protein] <=> But-2-enoyl-[acyl-carrier protein] + H2O (R04428, EC 4.2.1.59). Catalysed by 3-hydroxyacyl-[acyl-carrier-protein] dehydratase: LAF_0308, LAF_0316.
4) But-2-enoyl-[acyl-carrier protein] <=> Butyryl-[acp]. Butyryl-[acp] + NAD+ <=> But-2-enoyl-[acyl-carrier protein] + NADH + H+ (R04429, EC 1.3.1.9). Catalysed by enoyl-[acyl-carrier protein] reductase I: LAF_0320; enoyl-[acyl-carrier protein] reductase II: LAF_1637. Alternatively: Butyryl-[acp] + NADP+ <=> But-2-enoyl-[acyl-carrier protein] + NADPH + H+ (R04430, EC 1.3.1.10). Catalysed by enoyl-[acyl-carrier protein] reductase I: LAF_0320.
5) Butyryl-[acp] + Malonyl-[acyl-carrier protein] => 3-Oxohexanoyl-[acp]. Butyryl-[acp] + Malonyl-[acyl-carrier protein] <=> 3-Oxohexanoyl-[acp] + CO2 + Acyl-carrier protein (R04952, EC 2.3.1.179). Catalysed by 3-oxoacyl-[acyl-carrier-protein] synthase II: LAF_0314.
6) 3-Oxohexanoyl-[acp] <=> (3R)-3-Hydroxyhexanoyl-[acyl-carrier protein]. (3R)-3-Hydroxyhexanoyl-[acyl-carrier protein] + NADP+ <=> 3-Oxohexanoyl-[acp] + NADPH + H+ (R04953, EC 1.1.1.100). Catalysed by 3-oxoacyl-[acyl-carrier protein] reductase: LAF_0313.
7) (3R)-3-Hydroxyhexanoyl-[acyl-carrier protein] <=> trans-Hex-2-enoyl-[acp]. (3R)-3-Hydroxyhexanoyl-[acyl-carrier protein] <=> trans-Hex-2-enoyl-[acp] + H2O (R04954, EC 4.2.1.59). Catalysed by 3-hydroxyacyl-[acyl-carrier-protein] dehydratase: LAF_0308, LAF_0316.
8) trans-Hex-2-enoyl-[acp] <=> Hexanoyl-[acp]. Hexanoyl-[acp] + NAD+ <=> trans-Hex-2-enoyl-[acp] + NADH + H+ (R04955, EC 1.3.1.9). Catalysed by enoyl-[acyl-carrier protein] reductase I: LAF_0320; enoyl-[acyl-carrier protein] reductase II: LAF_1637. Alternatively: Hexanoyl-[acp] + NADP+ <=> trans-Hex-2-enoyl-[acp] + NADPH + H+ (R04956, EC 1.3.1.10). Catalysed by enoyl-[acyl-carrier protein] reductase I: LAF_0320.
9) Hexanoyl-[acp] + Malonyl-[acyl-carrier protein] => 3-Oxooctanoyl-[acp]. Hexanoyl-[acp] + Malonyl-[acyl-carrier protein] <=> 3-Oxooctanoyl-[acp] + CO2 + Acyl-carrier protein (R04957, EC 2.3.1.179). Catalysed by 3-oxoacyl-[acyl-carrier-protein] synthase II: LAF_0314.
10) 3-Oxooctanoyl-[acp] <=> (3R)-3-Hydroxyoctanoyl-[acyl-carrier protein]. (3R)-3-Hydroxyoctanoyl-[acyl-carrier protein] + NADP+ <=> 3-Oxooctanoyl-[acp] + NADPH + H+ (R04536, EC 1.1.1.100). Catalysed by 3-oxoacyl-[acyl-carrier protein] reductase: LAF_0313.
11) (3R)-3-Hydroxyoctanoyl-[acyl-carrier protein] <=> trans-Oct-2-enoyl-[acp]. (3R)-3-Hydroxyoctanoyl-[acyl-carrier protein] <=> trans-Oct-2-enoyl-[acp] + H2O (R04537, EC 4.2.1.59). Catalysed by 3-hydroxyacyl-[acyl-carrier-protein] dehydratase: LAF_0308, LAF_0316.
12) trans-Oct-2-enoyl-[acp] <=> Octanoyl-[acp]. Octanoyl-[acp] + NAD+ <=> trans-Oct-2-enoyl-[acp] + NADH + H+ (R04958, EC 1.3.1.9). Catalysed by enoyl-[acyl-carrier protein] reductase I: LAF_0320; enoyl-[acyl-carrier protein] reductase II: LAF_1637. Alternatively: Octanoyl-[acp] + NADP+ <=> trans-Oct-2-enoyl-[acp] + NADPH + H+ (R04959, EC 1.3.1.10). Catalysed by enoyl-[acyl-carrier protein] reductase I: LAF_0320.
13) Octanoyl-[acp] + Malonyl-[acyl-carrier protein] => 3-Oxodecanoyl-[acp]. Octanoyl-[acp] + Malonyl-[acyl-carrier protein] <=> 3-Oxodecanoyl-[acp] + CO2 + Acyl-carrier protein (R04960, EC 2.3.1.179). Catalysed by 3-oxoacyl-[acyl-carrier-protein] synthase II: LAF_0314.
14) 3-Oxodecanoyl-[acp] <=> (3R)-3-Hydroxydecanoyl-[acyl-carrier protein]. (3R)-3-Hydroxydecanoyl-[acyl-carrier protein] + NADP+ <=> 3-Oxodecanoyl-[acp] + NADPH (R04534, EC 1.1.1.100). Catalysed by 3-oxoacyl-[acyl-carrier protein] reductase: LAF_0313.
15) (3R)-3-Hydroxydecanoyl-[acyl-carrier protein] <=> trans-Dec-2-enoyl-[acp]. (3R)-3-Hydroxydecanoyl-[acyl-carrier protein] <=> trans-Dec-2-enoyl-[acp] + H2O (R04535, EC 4.2.1.59). Catalysed by 3-hydroxyacyl-[acyl-carrier-protein] dehydratase: LAF_0308, LAF_0316.
16) trans-Dec-2-enoyl-[acp] <=> Decanoyl-[acp]. Decanoyl-[acp] + NAD+ <=> trans-Dec-2-enoyl-[acp] + NADH + H+ (R04961, EC 1.3.1.9). Catalysed by enoyl-[acyl-carrier protein] reductase I: LAF_0320; enoyl-[acyl-carrier protein] reductase II: LAF_1637. Alternatively: Decanoyl-[acp] + NADP+ <=> trans-Dec-2-enoyl-[acp] + NADPH + H+ (R04962, EC 1.3.1.10). Catalysed by enoyl-[acyl-carrier protein] reductase I: LAF_0320.
17) Decanoyl-[acp] + Malonyl-[acyl-carrier protein] => 3-Oxododecanoyl-[acp]. Decanoyl-[acp] + Malonyl-[acyl-carrier protein] <=> 3-Oxododecanoyl-[acp] + CO2 + Acyl-carrier protein (R04963, EC 2.3.1.179). Catalysed by 3-oxoacyl-[acyl-carrier-protein] synthase II: LAF_0314.
18) 3-Oxododecanoyl-[acp] <=> (3R)-3-Hydroxydodecanoyl-[acyl-carrier protein]. (3R)-3-Hydroxydodecanoyl-[acyl-carrier protein] + NADP+ <=> 3-Oxododecanoyl-[acp] + NADPH + H+ (R04964, EC 1.1.1.100). Catalysed by 3-oxoacyl-[acyl-carrier protein] reductase: LAF_0313.
19) (3R)-3-Hydroxydodecanoyl-[acyl-carrier protein] <=> trans-Dodec-2-enoyl-[acp]. (3R)-3-Hydroxydodecanoyl-[acyl-carrier protein] <=> trans-Dodec-2-enoyl-[acp] + H2O (R04965, EC 4.2.1.59). Catalysed by 3-hydroxyacyl-[acyl-carrier-protein] dehydratase: LAF_0308, LAF_0316.
20) trans-Dodec-2-enoyl-[acp] <=> Dodecanoyl-[acyl-carrier protein]. Dodecanoyl-[acyl-carrier protein] + NAD+ <=> trans-Dodec-2-enoyl-[acp] + NADH + H+ (R04724, EC 1.3.1.9). Catalysed by enoyl-[acyl-carrier protein] reductase I: LAF_0320; enoyl-[acyl-carrier protein] reductase II: LAF_1637. Alternatively: Dodecanoyl-[acyl-carrier protein] + NADP+ <=> trans-Dodec-2-enoyl-[acp] + NADPH + H+ (R04725, EC 1.3.1.10). Catalysed by enoyl-[acyl-carrier protein] reductase I: LAF_0320.
21) Dodecanoyl-[acyl-carrier protein] + Malonyl-[acyl-carrier protein] => 3-Oxotetradecanoyl-[acp]. Dodecanoyl-[acyl-carrier protein] + Malonyl-[acyl-carrier protein] <=> 3-Oxotetradecanoyl-[acp] + CO2 + Acyl-carrier protein (R04726, EC 2.3.1.179). Catalysed by 3-oxoacyl-[acyl-carrier-protein] synthase II: LAF_0314.
22) 3-Oxotetradecanoyl-[acp] <=> (3R)-3-Hydroxytetradecanoyl-[acyl-carrier protein]. (3R)-3-Hydroxytetradecanoyl-[acyl-carrier protein] + NADP+ <=> 3-Oxotetradecanoyl-[acp] + NADPH + H+ (R04566, EC 1.1.1.100). Catalysed by 3-oxoacyl-[acyl-carrier protein] reductase: LAF_0313.
23) (3R)-3-Hydroxytetradecanoyl-[acyl-carrier protein] <=> trans-Tetradec-2-enoyl-[acp]. (3R)-3-Hydroxytetradecanoyl-[acyl-carrier protein] <=> trans-Tetradec-2-enoyl-[acp] + H2O (R04568, EC 4.2.1.59). Catalysed by 3-hydroxyacyl-[acyl-carrier-protein] dehydratase: LAF_0308, LAF_0316.
24) trans-Tetradec-2-enoyl-[acp] <=> Tetradecanoyl-[acp]. Tetradecanoyl-[acp] + NAD+ <=> trans-Tetradec-2-enoyl-[acp] + NADH + H+ (R04966, EC 1.3.1.9). Catalysed by enoyl-[acyl-carrier protein] reductase I: LAF_0320; enoyl-[acyl-carrier protein] reductase II: LAF_1637. Alternatively: Tetradecanoyl-[acp] + NADP+ <=> trans-Tetradec-2-enoyl-[acp] + NADPH + H+ (R04967, EC 1.3.1.10). Catalysed by enoyl-[acyl-carrier protein] reductase I: LAF_0320.
25) Tetradecanoyl-[acp] + Malonyl-[acyl-carrier protein] => 3-Oxohexadecanoyl-[acp]. Tetradecanoyl-[acp] + Malonyl-[acyl-carrier protein] <=> 3-Oxohexadecanoyl-[acp] + CO2 + Acyl-carrier protein (R04968, EC 2.3.1.179). Catalysed by 3-oxoacyl-[acyl-carrier-protein] synthase II: LAF_0314.
26) 3-Oxohexadecanoyl-[acp] <=> (3R)-3-Hydroxypalmitoyl-[acyl-carrier protein]. (3R)-3-Hydroxypalmitoyl-[acyl-carrier protein] + NADP+ <=> 3-Oxohexadecanoyl-[acp] + NADPH + H+ (R04543, EC 1.1.1.100). Catalysed by 3-oxoacyl-[acyl-carrier protein] reductase: LAF_0313.
27) (3R)-3-Hydroxypalmitoyl-[acyl-carrier protein] <=> trans-Hexadec-2-enoyl-[acp]. (3R)-3-Hydroxypalmitoyl-[acyl-carrier protein] <=> trans-Hexadec-2-enoyl-[acp] + H2O (R04544, EC 4.2.1.59). Catalysed by 3-hydroxyacyl-[acyl-carrier-protein] dehydratase: LAF_0308, LAF_0316.
28) trans-Hexadec-2-enoyl-[acp] <=> Hexadecanoyl-[acp]. Hexadecanoyl-[acp] + NAD+ <=> trans-Hexadec-2-enoyl-[acp] + NADH + H+ (R04969, EC 1.3.1.9). Catalysed by enoyl-[acyl-carrier protein] reductase I: LAF_0320; enoyl-[acyl-carrier protein] reductase II: LAF_1637. Alternatively: Hexadecanoyl-[acp] + NADP+ <=> trans-Hexadec-2-enoyl-[acp] + NADPH + H+ (R04970, EC 1.3.1.10). Catalysed by enoyl-[acyl-carrier protein] reductase I: LAF_0320.

Fatty acid biosynthesis, initiation (module M00082, complete in this genome):
1) Acetyl-CoA <=> Malonyl-CoA. ATP + Acetyl-CoA + HCO3- <=> ADP + Orthophosphate + Malonyl-CoA (R00742, EC 6.4.1.2). Catalysed by acetyl-CoA carboxylase, biotin carboxylase subunit: LAF_0317, LAF_1611; acetyl-CoA carboxylase carboxyl transferase subunit alpha: LAF_0319; acetyl-CoA carboxylase carboxyl transferase subunit beta: LAF_0318; acetyl-CoA carboxylase biotin carboxyl carrier protein: LAF_0315, LAF_1610.
2) Malonyl-CoA => Malonyl-[acyl-carrier protein]. Malonyl-CoA + Acyl-carrier protein <=> CoA + Malonyl-[acyl-carrier protein] (R01626, EC 2.3.1.39). Catalysed by [acyl-carrier-protein] S-malonyltransferase: LAF_0312.
3) From the substrate of step 1: Acetyl-CoA => Acetyl-[acyl-carrier protein]. Reaction R01624. No gene is listed for this step.
4) Acetyl-[acyl-carrier protein] + Malonyl-[acyl-carrier protein] => Acetoacetyl-[acp]. Reaction R04355 (LAF_0314), as in step 1 of module M00083.
  Alternative to steps 3-4: Acetyl-CoA + Malonyl-[acyl-carrier protein] => Acetoacetyl-[acp]. Acetyl-CoA + Malonyl-[acyl-carrier protein] <=> Acetoacetyl-[acp] + CoA + CO2 (R10707, EC 2.3.1.180). Catalysed by 3-oxoacyl-[acyl-carrier-protein] synthase III: LAF_0310.

Further reactions:
  Acyl-[acyl-carrier protein] + Malonyl-[acyl-carrier protein] => 3-Oxoacyl-[acyl-carrier protein]. Acyl-[acyl-carrier protein] + Malonyl-[acyl-carrier protein] <=> 3-Oxoacyl-[acyl-carrier protein] + CO2 + Acyl-carrier protein (R02768, EC 2.3.1.179). Catalysed by 3-oxoacyl-[acyl-carrier-protein] synthase II: LAF_0314.
  3-Oxoacyl-[acyl-carrier protein] <=> (3R)-3-Hydroxyacyl-[acyl-carrier protein]. (3R)-3-Hydroxyacyl-[acyl-carrier protein] + NADP+ <=> 3-Oxoacyl-[acyl-carrier protein] + NADPH + H+ (R02767, EC 1.1.1.100). Catalysed by 3-oxoacyl-[acyl-carrier protein] reductase: LAF_0313.
  (3R)-3-Hydroxyacyl-[acyl-carrier protein] <=> trans-2,3-Dehydroacyl-[acyl-carrier protein]. (3R)-3-Hydroxyacyl-[acyl-carrier protein] <=> trans-2,3-Dehydroacyl-[acyl-carrier protein] + H2O (R10208, EC 4.2.1.59). Catalysed by 3-hydroxyacyl-[acyl-carrier-protein] dehydratase: LAF_0308, LAF_0316.
  trans-2,3-Dehydroacyl-[acyl-carrier protein] <=> Acyl-[acyl-carrier protein]. Acyl-[acyl-carrier protein] + NAD+ <=> trans-2,3-Dehydroacyl-[acyl-carrier protein] + NADH + H+ (R01403, EC 1.3.1.9). Catalysed by enoyl-[acyl-carrier protein] reductase I: LAF_0320; enoyl-[acyl-carrier protein] reductase II: LAF_1637.
  trans-2,3-Dehydroacyl-[acyl-carrier protein] <=> Acyl-[acyl-carrier protein]. Acyl-[acyl-carrier protein] + NADP+ <=> trans-2,3-Dehydroacyl-[acyl-carrier protein] + NADPH + H+ (R01404, EC 1.3.1.10). Catalysed by enoyl-[acyl-carrier protein] reductase I: LAF_0320.
  Hexadecanoyl-[acp] + Malonyl-[acyl-carrier protein] => 3-Oxostearoyl-[acp]. Hexadecanoyl-[acp] + Malonyl-[acyl-carrier protein] <=> 3-Oxostearoyl-[acp] + Acyl-carrier protein + CO2 (R07762, EC 2.3.1.179). Catalysed by 3-oxoacyl-[acyl-carrier-protein] synthase II: LAF_0314.
  3-Oxostearoyl-[acp] <=> (3R)-3-Hydroxyoctadecanoyl-[acyl-carrier protein]. 3-Oxostearoyl-[acp] + NADPH + H+ <=> (3R)-3-Hydroxyoctadecanoyl-[acyl-carrier protein] + NADP+ (R07763, EC 1.1.1.100). Catalysed by 3-oxoacyl-[acyl-carrier protein] reductase: LAF_0313.
  (3R)-3-Hydroxyoctadecanoyl-[acyl-carrier protein] <=> (2E)-Octadecenoyl-[acp]. (3R)-3-Hydroxyoctadecanoyl-[acyl-carrier protein] <=> (2E)-Octadecenoyl-[acp] + H2O (R07764, EC 2.3.1.-, 4.2.1.-). Catalysed by 3-hydroxyacyl-[acyl-carrier-protein] dehydratase: LAF_0308, LAF_0316.
  (2E)-Octadecenoyl-[acp] <=> Octadecanoyl-[acyl-carrier protein]. (2E)-Octadecenoyl-[acp] + NADH + H+ <=> Octadecanoyl-[acyl-carrier protein] + NAD+ (R07765, EC 1.3.1.9). Catalysed by enoyl-[acyl-carrier protein] reductase I: LAF_0320; enoyl-[acyl-carrier protein] reductase II: LAF_1637.

Other genes on the map:
  LAF_0311: acyl carrier protein [K02078]
  LAF_1239: acyl carrier protein [K02078]

Modules complete in this genome:
  Fatty acid biosynthesis, initiation (M00082)
  Fatty acid biosynthesis, elongation (M00083)
